One subsystem of AGORA2 Escherichia coli KTE76, a genome-scale metabolic model of Escherichia coli KTE76, version 2.01: 13 reactions and 11 genes.

1. ATP:Pantothenate 4-Phosphotransferase, EC 2.7.1.33
   ATP + pantetheine ⇌ ADP + H+ + Pantetheine 4-phosphate  (cytosol)
   Genes: 1182683.3.4409_7.peg

2. Phosphopantetheine Adenylyltransferase (Ec 2.7.7.3)
   ATP + H+ + Pantetheine 4-phosphate → Dephospho-CoA + Diphosphate  (cytosol)
   Genes: 1182683.3.4028_15.peg

3. Dephospho Coenzyme A Kinase, EC 2.7.1.24
   ATP + Dephospho-CoA → ADP + CoA + H+  (cytosol)
   Genes: 1182683.3.5147_12.peg

4. 2 dehydropantoate formaldehyde lyase 3 methyl 2 oxobutanoate forming
   2-Dehydropantoate ⇌ 3-methyl-2-oxobutanoate + formaldehyde  (cytosol)
   Genes: A1UO_RS03695

5. 3-methyl-2-oxobutanoate hydroxymethyltransferase, EC 2.1.2.11
   3-methyl-2-oxobutanoate + H2O + 5,10-Methylenetetrahydrofolate → 2-Dehydropantoate + 5,6,7,8-Tetrahydrofolate  (cytosol)
   Genes: 1182683.3.5180.peg

6. 2-dehydropantoate 2-reductase, EC 1.1.1.169
   2-Dehydropantoate + H+ + NADPH → NADP+ + (R)-Pantoate  (cytosol)
   Genes: 1182683.3.415.peg

7. pantothenate synthase, EC 6.3.2.1
   beta-alanine + ATP + (R)-Pantoate → AMP + H+ + (R)-Pantothenate + Diphosphate  (cytosol)
   Genes: 1182683.3.5179.peg

8. Pantothenate Kinase, EC 2.7.1.33
   ATP + (R)-Pantothenate → D-4-Phosphopantothenate + ADP + H+  (cytosol)
   Genes: 1182683.3.4409_7.peg

9. Phosphopantothenate-Cysteine Ligase, EC 6.3.2.-, 6.3.2.5
   D-4-Phosphopantothenate + ATP + L-cysteine → N-((R)-4-Phosphopantothenoyl)-L-cysteine + AMP + H+ + Diphosphate  (cytosol)
   Genes: A1UO_RS05730

10. Phosphopantothenoylcysteine Decarboxylase, EC 4.1.1.36
   N-((R)-4-Phosphopantothenoyl)-L-cysteine + H+ → CO2 + Pantetheine 4-phosphate  (cytosol)
   Genes: 1182683.3.4033.peg

11. (R)-4-Phosphopantothenate:L-Cysteine Ligase Ec:6.3.2.5
   D-4-Phosphopantothenate + CTP + L-cysteine → N-((R)-4-Phosphopantothenoyl)-L-cysteine + CMP + H+ + Diphosphate  (cytosol)
   Genes: 1182683.3.4033.peg

12. acyl-carrier protein synthase, EC 2.7.8.7
   apoprotein + CoA → acyl carrier protein + H+ + adenosine 3,5-bismonophosphate(4-)  (cytosol)
   Genes: A1UO_RS11600

13. [acyl-carrier-protein] phosphodiesterase, EC 3.1.4.14
   acyl carrier protein + H2O → apoprotein + H+ + Pantetheine 4-phosphate  (cytosol)
   Genes: A1UO_RS22720

Genes: A1UO_RS03695, A1UO_RS11600, A1UO_RS22720, 1182683.3.5147_12.peg, 1182683.3.415.peg, 1182683.3.5180.peg, 1182683.3.5179.peg, 1182683.3.4409_7.peg, 1182683.3.4033.peg, A1UO_RS05730, 1182683.3.4028_15.peg

Subsystem: CoA synthesis